Organism: Rattus norvegicus
Category: Metabolic

## Reactions and transport
1. NADH + Dihydroxyacetone phosphate + Hydrogen Ion => NAD + Glycerol 3-phosphate; catalyst: Glycerol-3-phosphate dehydrogenase [NAD(+)], cytoplasmic (Gpd1l)
2. Octanoyl-CoA + Glycerol 3-phosphate => Coenzyme A + LPA(8:0/0:0); catalyst: Glycerol-3-phosphate acyltransferase 2, mitochondrial (Gpat2)
3. Transport: LPA(8:0/0:0) [Mitochondrial Outer Membrane] => LPA(8:0/0:0) [Endoplasmic Reticulum Membrane]
4. LPA(8:0/0:0) + Tridecanoyl-CoA => Coenzyme A + PA(8:0/13:0); catalyst: 1-acylglycerol-3-phosphate O-acyltransferase 1
5. Water + PA(8:0/13:0) => DG(8:0/13:0/0:0) + Phosphate; catalyst: Lipin 2
6. DG(8:0/13:0/0:0) + Isoeicosanoyl-CoA => Coenzyme A + TG(8:0/13:0/i-20:0); catalyst: Diacylglycerol O-acyltransferase (Dgat1)

## Linked pathways
Glycolysis via Dihydroxyacetone phosphate

## Proteins
Glycerol-3-phosphate dehydrogenase [NAD(+)] (Gpd1l, D3ZAP9); Glycerol-3-phosphate acyltransferase 2, mitochondrial (Gpat2, D3ZI76); 1-acylglycerol-3-phosphate O-acyltransferase 1; Lipin 2; Diacylglycerol O-acyltransferase 1 (Dgat1, Q9ERM3)

## Metabolites
Coenzyme A; DG(8:0/13:0/0:0); Dihydroxyacetone phosphate; Glycerol 3-phosphate; Hydrogen Ion; Isoeicosanoyl-CoA; LPA(8:0/0:0); NAD; NADH; Octanoyl-CoA; PA(8:0/13:0); Phosphate; TG(8:0/13:0/i-20:0); Tridecanoyl-CoA; Water

## Summary
A triglyceride (TG, triacylglycerol, TAG, or triacylglyceride) is an ester derived from glycerol and three fatty acids. Triglycerides are the main constituents of body fat in humans and other animals, as well as vegetable fat. They are also present in the blood to enable the bidirectional transference of adipose fat and blood glucose from the liver, and are a major component of human skin oils (Wikipedia). De novo biosynthesis of triglycerides is also known as the phosphatidic acid pathway, and it is mainly associated with the liver and adipose tissue. All membrane-localized enzymes are coloured dark green in the image. First, dihydroxyacetone phosphate (or glycerone phosphate) from glycolysis is used by the cytosolic enzyme glycerol-3-phosphate dehydrogenase [NAD(+)] to synthesize sn-glycerol 3-phosphate. Second, the mitochondrial outer membrane enzyme glycerol-3-phosphate acyltransferase esterifies an acyl-group to the sn-1 position of sn-glycerol 3-phosphate to form 1-acyl-sn-glycerol 3-phosphate (lysophosphatidic acid or LPA). The next three steps are localized to the endoplasmic reticulum membrane. The enzyme 1-acyl-sn-glycerol-3-phosphate acyltransferase converts LPA into phosphatidic acid (1,2-diacyl-sn-glycerol 3-phosphate) by esterifying an acyl-group to the sn-2 position of the glycerol backbone. Next, magnesium-dependent phosphatidate phosphatase catalyzes the conversion of phosphatidic acid into diacylglycerol. Last, the enzyme diacylglycerol O-acyltransferase synthesizes triacylglycerol from diacylglycerol and a fatty acyl-CoA.

Pathway: De Novo Triacylglycerol Biosynthesis TG(8:0/13:0/i-20:0) (SMP0106389, PW107430)